One carbon pool by folate in an organism or community that the file does not name
Subsystem of 2014_08_21_two_models (marichards/methanococcus), a genome-scale metabolic model of an organism or community that the file does not name. It holds 3 reactions and 1 gene.
The model file names no subsystems; reactions are grouped by the subsystem or pathway that their identifiers have in BiGG, VMH, KEGG or MetaCyc, so a group may be only a fragment of its pathway.

- H + NADPH + Dihydrofolate -> NADP + Tetrahydrofolate in the cytosol. 5,6,7,8-Tetrahydrofolate:NADP+ oxidoreductase (EC 1.5.1.3), no gene assigned.
- H + NADH + 5-10-Methylenetetrahydrofolate -> NAD + 5-Methyltetrahydrofolate in the cytosol. 5-methyltetrahydrofolate:NAD+ oxidoreductase (EC 1.5.1.20), encoded by mmp0981.
- 2 H + 2 NADPH + Folate -> 2 NADP + Tetrahydrofolate in the cytosol. dihydrofolate reductase (EC 1.5.1.3), no gene assigned.